Histidine metabolism in Holdemania filiformis
Subsystem of 61171.3 (emmamglass/ProbioticsAndWomensHealth), a genome-scale metabolic model of Holdemania filiformis. It holds 5 reactions and 12 genes.
The model file names no subsystems; reactions are grouped by the subsystem or pathway that their identifiers have in BiGG, VMH, KEGG or MetaCyc, so a group may be only a fragment of its pathway.
Gene identifiers with a prefix, such as ciu:G4D55_05210, appear to be sequence matches in KEGG and can belong to other species.

1. HISTIDPHOS-RXN (rxn30698_c), EC 3.1.3.15
   L-histidinol-phosphate + H2O => L-Histidinol + Phosphate  (cytosol)
   Genes: ciu:G4D55_05210 or absi:A9CBEGH2_19870 or euc:EC1_07820 or leo:AMK43_05090 or sulj:SJPD1_2048 or ciu:G4D55_00575

2. Histidinol dehydrogenase (rxn19896_c), EC 1.1.1.23
   NAD + L-Histidinol <=> NADH + H+ + L-Histidinal  (cytosol)
   Genes: bcv:Bcav_2396

3. Histidinal dehydrogenase (rxn19892_c), EC 1.1.1.23
   L-Histidinal + H2O + NAD <=> L-Histidine + NADH + 2 H+  (cytosol)
   Genes: bcv:Bcav_2396

4. 4-imidazolone-5-propanoate amidohydrolase (rxn01642_c), EC 3.5.2.7
   4-Imidazolone-5-propanoate + H2O => N-Formimino-L-glutamate  (cytosol)
   Genes: abi:Aboo_1291 or dtn:DTL3_1346 or daq:DAQ1742_01173 or ful:C4N20_09685

5. Imidazole acetaldehyde:NAD+ oxidoreductase (rxn32516_c), EC 1.2.1.3
   Imidazole acetaldehyde + H2O + NAD <=> 4-Imidazoleacetate + NADH + 2 H+  (cytosol)
   Genes: bhan:CGC63_11095